Sphingolipid metabolism in Saccharomyces cerevisiae S288C
Subsystem of Model Exported from COBRA Toolbox (hongzhonglu/yeast_GEM_multi_omics_analysis), a genome-scale metabolic model of Saccharomyces cerevisiae S288C. It holds 78 reactions and 9 genes.

1. IPS phospholipase C (r_0596)
   H2O + mannosylinositol phosphorylceramide A (C24) → ceramide-1 (C24) + mannose-1D-myo-inositol 1-phosphate  (cytoplasm)
   Genes: ISC1 [YER019W]

2. ceramide-1 hydroxylase (24C) (r_0260)
   ceramide-1 (C24) + H+ + NADPH + oxygen → ceramide-2' (C24) + H2O + NADP(+)  (cytoplasm)
   Genes: SCS7 [YMR272C]

3. dihydroceramidase (r_0340)
   lignoceric acid + sphinganine ⇌ ceramide-1 (C24) + H2O  (cytoplasm)
   Genes: YDC1 [YPL087W]
   Note: model.S(611,297) curated (PR #222)

4. IPS phospholipase C (r_0597)
   H2O + mannosylinositol phosphorylceramide A (C26) → ceramide-1 (C26) + mannose-1D-myo-inositol 1-phosphate  (cytoplasm)
   Genes: ISC1 [YER019W]

5. ceramide-1 hydroxylase (26C) (r_0262)
   ceramide-1 (C26) + H+ + NADPH + oxygen → ceramide-2' (C26) + H2O + NADP(+)  (cytoplasm)
   Genes: SCS7 [YMR272C]

6. dihydroceramidase (r_0341)
   cerotic acid + sphinganine ⇌ ceramide-1 (C26) + H2O  (cytoplasm)
   Genes: YDC1 [YPL087W]
   Note: model.S(611,298) curated (PR #222)

7. IPS phospholipase C (r_0598)
   H2O + mannosylinositol phosphorylceramide B' (C24) → ceramide-2' (C24) + mannose-1D-myo-inositol 1-phosphate  (cytoplasm)
   Genes: ISC1 [YER019W]

8. IPS phospholipase C (r_0599)
   H2O + mannosylinositol phosphorylceramide B' (C26) → ceramide-2' (C26) + mannose-1D-myo-inositol 1-phosphate  (cytoplasm)
   Genes: ISC1 [YER019W]

9. IPS phospholipase C (r_0600)
   H2O + mannosylinositol phosphorylceramide B (C24) → ceramide-2 (C24) + mannose-1D-myo-inositol 1-phosphate  (cytoplasm)
   Genes: ISC1 [YER019W]

10. ceramide-3 synthase (24C) (r_0267)
   ceramide-2 (C24) + H+ + NADPH + oxygen → ceramide-3 (C24) + H2O + NADP(+)  (cytoplasm)
   Genes: SCS7 [YMR272C]

11. ceramide-4 synthase (24C) (r_0269)
   ceramide-3 (C24) + H+ + NADPH + oxygen → ceramide-4 (C24) + H2O + NADP(+)  (cytoplasm)
   Genes: SCS7 [YMR272C]

12. dihydroceramidase (r_0342)
   ceramide-2 (C24) + H2O → lignoceric acid + phytosphingosine  (cytoplasm)
   Genes: YDC1 [YPL087W]
   Note: model.S(611,299) curated (PR #222)

13. ceramide-2 synthase (24C) (r_0265)
   phytosphingosine + tetracosanoyl-CoA → ceramide-2 (C24) + CoA + H+  (cytoplasm)
   Genes: LAC1 [YKL008C] and LAG1 [YHL003C] and LIP1 [YMR298W]

14. ceramide-2 synthase (26C) (r_0266)
   hexacosanoyl-CoA + phytosphingosine → ceramide-2 (C26) + CoA + H+  (cytoplasm)
   Genes: LAC1 [YKL008C] and LAG1 [YHL003C] and LIP1 [YMR298W]
   Note: MetaNetX ID curated (PR #220) | alternative MetaNetX ID MNXR110323 (PR #220)

15. ceramide-3 synthase (26C) (r_0268)
   ceramide-2 (C26) + H+ + NADPH + oxygen → ceramide-3 (C26) + H2O + NADP(+)  (cytoplasm)
   Genes: SCS7 [YMR272C]

16. ceramide-4 synthase (26C) (r_0270)
   ceramide-3 (C26) + H+ + NADPH + oxygen → ceramide-4 (C26) + H2O + NADP(+)  (cytoplasm)
   Genes: SCS7 [YMR272C]

17. dihydroceramidase (r_0343)
   ceramide-2 (C26) + H2O → cerotic acid + phytosphingosine  (cytoplasm)
   Genes: YDC1 [YPL087W]
   Note: model.S(611,300) curated (PR #222)

18. IPS phospholipase C (r_0601)
   H2O + mannosylinositol phosphorylceramide B (C26) → ceramide-2 (C26) + mannose-1D-myo-inositol 1-phosphate  (cytoplasm)
   Genes: ISC1 [YER019W]

19. IPS phospholipase C (r_0602)
   H2O + mannosylinositol phosphorylceramide C (C24) → ceramide-3 (C24) + mannose-1D-myo-inositol 1-phosphate  (cytoplasm)
   Genes: ISC1 [YER019W]

20. IPS phospholipase C (r_0603)
   H2O + mannosylinositol phosphorylceramide C (C26) → ceramide-3 (C26) + mannose-1D-myo-inositol 1-phosphate  (cytoplasm)
   Genes: ISC1 [YER019W]

21. IPS phospholipase C (r_0604)
   H2O + mannosylinositol phosphorylceramide D (C24) → ceramide-4 (C24) + mannose-1D-myo-inositol 1-phosphate  (cytoplasm)
   Genes: ISC1 [YER019W]

22. IPS phospholipase C (r_0605)
   H2O + mannosylinositol phosphorylceramide D (C26) → ceramide-4 (C26) + mannose-1D-myo-inositol 1-phosphate  (cytoplasm)
   Genes: ISC1 [YER019W]

23. IPS phospholipase C (r_0606)
   H2O + inositol phosphomannosylinositol phosphoceramide A (C24) → ceramide-1 (C24) + mannose-(1D-myo-inositol 1-phosphate)2  (cytoplasm)
   Genes: ISC1 [YER019W]

24. IPS phospholipase C (r_0607)
   H2O + inositol phosphomannosylinositol phosphoceramide A (C26) → ceramide-1 (C26) + mannose-(1D-myo-inositol 1-phosphate)2  (cytoplasm)
   Genes: ISC1 [YER019W]

25. IPS phospholipase C (r_0608)
   H2O + inositol phosphomannosylinositol phosphoceramide B' (C24) → ceramide-2' (C24) + mannose-(1D-myo-inositol 1-phosphate)2  (cytoplasm)
   Genes: ISC1 [YER019W]

26. IPS phospholipase C (r_0609)
   H2O + inositol phosphomannosylinositol phosphoceramide B' (C26) → ceramide-2' (C26) + mannose-(1D-myo-inositol 1-phosphate)2  (cytoplasm)
   Genes: ISC1 [YER019W]

27. IPS phospholipase C (r_0610)
   H2O + inositol phosphomannosylinositol phosphoceramide B (C24) → ceramide-2 (C24) + mannose-(1D-myo-inositol 1-phosphate)2  (cytoplasm)
   Genes: ISC1 [YER019W]

28. IPS phospholipase C (r_0611)
   H2O + inositol phosphomannosylinositol phosphoceramide B (C26) → ceramide-2 (C26) + mannose-(1D-myo-inositol 1-phosphate)2  (cytoplasm)
   Genes: ISC1 [YER019W]

29. IPS phospholipase C (r_0612)
   H2O + inositol phosphomannosylinositol phosphoceramide C (C24) → ceramide-3 (C24) + mannose-(1D-myo-inositol 1-phosphate)2  (cytoplasm)
   Genes: ISC1 [YER019W]

30. IPS phospholipase C (r_0613)
   H2O + inositol phosphomannosylinositol phosphoceramide C (C26) → ceramide-3 (C26) + mannose-(1D-myo-inositol 1-phosphate)2  (cytoplasm)
   Genes: ISC1 [YER019W]

31. IPS phospholipase C (r_0614)
   H2O + inositol phosphomannosylinositol phosphoceramide D (C24) → ceramide-4 (C24) + mannose-(1D-myo-inositol 1-phosphate)2  (cytoplasm)
   Genes: ISC1 [YER019W]

32. IPS phospholipase C (r_0615)
   H2O + inositol phosphomannosylinositol phosphoceramide D (C26) → ceramide-4 (C26) + mannose-(1D-myo-inositol 1-phosphate)2  (cytoplasm)
   Genes: ISC1 [YER019W]

33. IPS phospholipase C (r_0616)
   H2O + inositol-P-ceramide A (C24) → 1D-myo-inositol 3-phosphate + ceramide-1 (C24) + 2 H+  (cytoplasm)
   Genes: ISC1 [YER019W]
   Note: model.S(606,481) curated (PR #222)

34. IPS phospholipase C (r_0617)
   H2O + inositol-P-ceramide A (C26) → 1D-myo-inositol 3-phosphate + ceramide-1 (C26) + 2 H+  (cytoplasm)
   Genes: ISC1 [YER019W]
   Note: model.S(606,482) curated (PR #222)

35. IPS phospholipase C (r_0618)
   H2O + inositol-P-ceramide B' (C24) → 1D-myo-inositol 3-phosphate + ceramide-2' (C24) + 2 H+  (cytoplasm)
   Genes: ISC1 [YER019W]
   Note: model.S(606,483) curated (PR #222)

36. IPS phospholipase C (r_0619)
   H2O + inositol-P-ceramide B' (C26) → 1D-myo-inositol 3-phosphate + ceramide-2' (C26) + 2 H+  (cytoplasm)
   Genes: ISC1 [YER019W]
   Note: model.S(606,484) curated (PR #222)

37. IPS phospholipase C (r_0620)
   H2O + inositol-P-ceramide B (C24) → 1D-myo-inositol 3-phosphate + ceramide-2 (C24) + 2 H+  (cytoplasm)
   Genes: ISC1 [YER019W]
   Note: model.S(606,485) curated (PR #222)

38. IPS phospholipase C (r_0621)
   H2O + inositol-P-ceramide B (C26) → 1D-myo-inositol 3-phosphate + ceramide-2 (C26) + 2 H+  (cytoplasm)
   Genes: ISC1 [YER019W]
   Note: model.S(606,486) curated (PR #222)

39. IPS phospholipase C (r_0622)
   H2O + inositol-P-ceramide C (C24) → 1D-myo-inositol 3-phosphate + ceramide-3 (C24) + 2 H+  (cytoplasm)
   Genes: ISC1 [YER019W]
   Note: model.S(606,487) curated (PR #222)

40. IPS phospholipase C (r_0623)
   H2O + inositol-P-ceramide C (C26) → 1D-myo-inositol 3-phosphate + ceramide-3 (C26) + 2 H+  (cytoplasm)
   Genes: ISC1 [YER019W]
   Note: model.S(606,488) curated (PR #222)

41. IPS phospholipase C (r_0624)
   H2O + inositol-P-ceramide D (C24) → 1D-myo-inositol 3-phosphate + ceramide-4 (C24) + 2 H+  (cytoplasm)
   Genes: ISC1 [YER019W]
   Note: model.S(606,489) curated (PR #222)

42. IPS phospholipase C (r_0625)
   H2O + inositol-P-ceramide D (C26) → 1D-myo-inositol 3-phosphate + ceramide-4 (C26) + 2 H+  (cytoplasm)
   Genes: ISC1 [YER019W]
   Note: model.S(606,490) curated (PR #222)

43. IPS phospholipase C (r_0626)
   H2O + mannosylinositol phosphorylceramide A (C24) → ceramide-1 (C24) + mannose-1D-myo-inositol 1-phosphate  (cytoplasm)
   Genes: ISC1 [YER019W]

44. IPS phospholipase C (r_0627)
   H2O + mannosylinositol phosphorylceramide A (C26) → ceramide-1 (C26) + mannose-1D-myo-inositol 1-phosphate  (cytoplasm)
   Genes: ISC1 [YER019W]

45. IPS phospholipase C (r_0628)
   H2O + mannosylinositol phosphorylceramide B' (C24) → ceramide-2' (C24) + mannose-1D-myo-inositol 1-phosphate  (cytoplasm)
   Genes: ISC1 [YER019W]

46. IPS phospholipase C (r_0629)
   H2O + mannosylinositol phosphorylceramide B' (C26) → ceramide-2' (C26) + mannose-1D-myo-inositol 1-phosphate  (cytoplasm)
   Genes: ISC1 [YER019W]

47. IPS phospholipase C (r_0630)
   H2O + mannosylinositol phosphorylceramide B (C24) → ceramide-2 (C24) + mannose-1D-myo-inositol 1-phosphate  (cytoplasm)
   Genes: ISC1 [YER019W]

48. IPS phospholipase C (r_0631)
   H2O + mannosylinositol phosphorylceramide B (C26) → ceramide-2 (C26) + mannose-1D-myo-inositol 1-phosphate  (cytoplasm)
   Genes: ISC1 [YER019W]

49. IPS phospholipase C (r_0632)
   H2O + mannosylinositol phosphorylceramide C (C24) → ceramide-3 (C24) + mannose-1D-myo-inositol 1-phosphate  (cytoplasm)
   Genes: ISC1 [YER019W]

50. IPS phospholipase C (r_0633)
   H2O + mannosylinositol phosphorylceramide C (C26) → ceramide-3 (C26) + mannose-1D-myo-inositol 1-phosphate  (cytoplasm)
   Genes: ISC1 [YER019W]

51. IPS phospholipase C (r_0634)
   H2O + mannosylinositol phosphorylceramide D (C24) → ceramide-4 (C24) + mannose-1D-myo-inositol 1-phosphate  (cytoplasm)
   Genes: ISC1 [YER019W]

52. IPS phospholipase C (r_0635)
   H2O + mannosylinositol phosphorylceramide D (C26) → ceramide-4 (C26) + mannose-1D-myo-inositol 1-phosphate  (cytoplasm)
   Genes: ISC1 [YER019W]

53. IPS phospholipase C (r_0636)
   H2O + inositol phosphomannosylinositol phosphoceramide A (C24) → ceramide-1 (C24) + mannose-(1D-myo-inositol 1-phosphate)2  (cytoplasm)
   Genes: ISC1 [YER019W]

54. IPS phospholipase C (r_0637)
   H2O + inositol phosphomannosylinositol phosphoceramide A (C26) → ceramide-1 (C26) + mannose-(1D-myo-inositol 1-phosphate)2  (cytoplasm)
   Genes: ISC1 [YER019W]

55. IPS phospholipase C (r_0638)
   H2O + inositol phosphomannosylinositol phosphoceramide B' (C24) → ceramide-2' (C24) + mannose-(1D-myo-inositol 1-phosphate)2  (cytoplasm)
   Genes: ISC1 [YER019W]

56. IPS phospholipase C (r_0639)
   H2O + inositol phosphomannosylinositol phosphoceramide B' (C26) → ceramide-2' (C26) + mannose-(1D-myo-inositol 1-phosphate)2  (cytoplasm)
   Genes: ISC1 [YER019W]

57. IPS phospholipase C (r_0640)
   H2O + inositol phosphomannosylinositol phosphoceramide B (C24) → ceramide-2 (C24) + mannose-(1D-myo-inositol 1-phosphate)2  (cytoplasm)
   Genes: ISC1 [YER019W]

58. IPS phospholipase C (r_0641)
   H2O + inositol phosphomannosylinositol phosphoceramide B (C26) → ceramide-2 (C26) + mannose-(1D-myo-inositol 1-phosphate)2  (cytoplasm)
   Genes: ISC1 [YER019W]

59. IPS phospholipase C (r_0642)
   H2O + inositol phosphomannosylinositol phosphoceramide C (C24) → ceramide-3 (C24) + mannose-(1D-myo-inositol 1-phosphate)2  (cytoplasm)
   Genes: ISC1 [YER019W]

60. IPS phospholipase C (r_0643)
   H2O + inositol phosphomannosylinositol phosphoceramide C (C26) → ceramide-3 (C26) + mannose-(1D-myo-inositol 1-phosphate)2  (cytoplasm)
   Genes: ISC1 [YER019W]

61. IPS phospholipase C (r_0644)
   H2O + inositol phosphomannosylinositol phosphoceramide D (C24) → ceramide-4 (C24) + mannose-(1D-myo-inositol 1-phosphate)2  (cytoplasm)
   Genes: ISC1 [YER019W]

62. IPS phospholipase C (r_0645)
   H2O + inositol phosphomannosylinositol phosphoceramide D (C26) → ceramide-4 (C26) + mannose-(1D-myo-inositol 1-phosphate)2  (cytoplasm)
   Genes: ISC1 [YER019W]

63. IPS phospholipase C (r_0646)
   H2O + inositol-P-ceramide A (C24) → 1D-myo-inositol 1-phosphate + ceramide-1 (C24) + 2 H+  (cytoplasm)
   Genes: ISC1 [YER019W]
   Note: model.S(602,511) curated (PR #222)

64. IPS phospholipase C (r_0647)
   H2O + inositol-P-ceramide A (C26) → 1D-myo-inositol 1-phosphate + ceramide-1 (C26) + 2 H+  (cytoplasm)
   Genes: ISC1 [YER019W]
   Note: model.S(602,512) curated (PR #222)

65. IPS phospholipase C (r_0648)
   H2O + inositol-P-ceramide B' (C24) → 1D-myo-inositol 1-phosphate + ceramide-2' (C24) + 2 H+  (cytoplasm)
   Genes: ISC1 [YER019W]
   Note: model.S(602,513) curated (PR #222)

66. IPS phospholipase C (r_0649)
   H2O + inositol-P-ceramide B' (C26) → 1D-myo-inositol 1-phosphate + ceramide-2' (C26) + 2 H+  (cytoplasm)
   Genes: ISC1 [YER019W]
   Note: model.S(602,514) curated (PR #222)

67. IPS phospholipase C (r_0650)
   H2O + inositol-P-ceramide B (C24) → 1D-myo-inositol 1-phosphate + ceramide-2 (C24) + 2 H+  (cytoplasm)
   Genes: ISC1 [YER019W]
   Note: model.S(602,515) curated (PR #222)

68. IPS phospholipase C (r_0651)
   H2O + inositol-P-ceramide B (C26) → 1D-myo-inositol 1-phosphate + ceramide-2 (C26) + 2 H+  (cytoplasm)
   Genes: ISC1 [YER019W]
   Note: model.S(602,516) curated (PR #222)

69. IPS phospholipase C (r_0652)
   H2O + inositol-P-ceramide C (C24) → 1D-myo-inositol 1-phosphate + ceramide-3 (C24) + 2 H+  (cytoplasm)
   Genes: ISC1 [YER019W]
   Note: model.S(602,517) curated (PR #222)

70. IPS phospholipase C (r_0653)
   H2O + inositol-P-ceramide C (C26) → 1D-myo-inositol 1-phosphate + ceramide-3 (C26) + 2 H+  (cytoplasm)
   Genes: ISC1 [YER019W]
   Note: model.S(602,518) curated (PR #222)

71. IPS phospholipase C (r_0654)
   H2O + inositol-P-ceramide D (C24) → 1D-myo-inositol 1-phosphate + ceramide-4 (C24) + 2 H+  (cytoplasm)
   Genes: ISC1 [YER019W]
   Note: model.S(602,519) curated (PR #222)

72. IPS phospholipase C (r_0655)
   H2O + inositol-P-ceramide D (C26) → 1D-myo-inositol 1-phosphate + ceramide-4 (C26) + 2 H+  (cytoplasm)
   Genes: ISC1 [YER019W]
   Note: model.S(602,520) curated (PR #222)

73. Phytosphingosine phosphate lyase (r_0921)
   phytosphingosine 1-phosphate → 2-hydroxyhexadecanal + O-phosphoethanolamine  (cytoplasm)
   Genes: DPL1 [YDR294C]

74. sphinganine phosphate lyase (r_1003)
   sphinganine 1-phosphate → hexadecanal + O-phosphoethanolamine  (cytoplasm)
   Genes: DPL1 [YDR294C]

75. sphingoid base-phosphate phosphatase (phytosphingosine 1-phosphate) (r_1004)
   H2O + phytosphingosine 1-phosphate → phosphate + phytosphingosine  (cytoplasm)
   Genes: LCB3 [YJL134W] or YSR3 [YKR053C]

76. sphingoid base-phosphate phosphatase (sphinganine 1-phosphatase) (r_1005)
   H2O + sphinganine 1-phosphate → phosphate + sphinganine  (cytoplasm)
   Genes: LCB3 [YJL134W] or YSR3 [YKR053C]

77. ceramide-1 synthase (24C) (r_0263)
   sphinganine + tetracosanoyl-CoA → ceramide-1 (C24) + CoA + H+  (cytoplasm)
   Genes: LAC1 [YKL008C] and LAG1 [YHL003C] and LIP1 [YMR298W]

78. ceramide-1 synthase (26C) (r_0264)
   hexacosanoyl-CoA + sphinganine → ceramide-1 (C26) + CoA + H+  (cytoplasm)
   Genes: LAC1 [YKL008C] and LAG1 [YHL003C] and LIP1 [YMR298W]
   Note: MetaNetX ID curated (PR #220) | alternative MetaNetX ID MNXR110315 (PR #220)